Cardiolipin Biosynthesis CL(i-13:0/i-15:0/i-12:0/a-17:0) (SMP0057974, PW058899)

Organism: Homo sapiens
Category: Disease

Description:
Cardiolipin (CL) is an important component of the inner mitochondrial membrane where it constitutes about 20% of the total lipid composition. It is essential for the optimal function of numerous enzymes that are involved in mitochondrial energy metabolism. (Wikipedia) Cardiolipin biosynthesis occurs mainly in the mitochondria, but there also exists an alternative synthesis route for CDP-diacylglycerol that takes place in the endoplasmic reticulum. This second route may supplement this pathway. All membrane-localized enzymes are coloured dark green in the image. First, dihydroxyacetone phosphate (or glycerone phosphate) from glycolysis is used by the cytosolic enzyme glycerol-3-phosphate dehydrogenase [NAD(+)] to synthesize sn-glycerol 3-phosphate. Second, the mitochondrial outer membrane enzyme glycerol-3-phosphate acyltransferase esterifies an acyl-group to the sn-1 position of sn-glycerol 3-phosphate to form 1-acyl-sn-glycerol 3-phosphate (lysophosphatidic acid or LPA). Third, the enzyme 1-acyl-sn-glycerol-3-phosphate acyltransferase converts LPA into phosphatidic acid (PA or 1,2-diacyl-sn-glycerol 3-phosphate) by esterifying an acyl-group to the sn-2 position of the glycerol backbone. PA is then transferred to the inner mitochondrial membrane to continue cardiolipin synthesis. Fourth, magnesium-dependent phosphatidate cytidylyltransferase catalyzes the conversion of PA into CDP-diacylglycerol. Fifth, CDP-diacylglycerol--glycerol-3-phosphate 3-phosphatidyltransferase synthesizes phosphatidylglycerophosphate (PGP). Sixth, phosphatidylglycerophosphatase and protein-tyrosine phosphatase dephosphorylates PGP to form phosphatidylglycerol (PG). Last, cardiolipin synthase catalyzes the synthesis of cardiolipin by transferring a phosphatidyl group from a second CDP-diacylglycerol to PG. It requires a divalent metal cation cofactor. Newly synthesized cardiolipins undergo remodeling, a process carried out by the enzyme tafazzin. A mutated tafazzin gene disrupts this post-synthetic remodeling and causes Barth syndrome (BTHS), an X-linked human disease (PMID: 16973164). BTHS patients seem to lack acyl specificity and consequently, many potential cardiolipin species can exist (PMID: 16226238).

Reactions:
1. NADH + Dihydroxyacetone phosphate + Hydrogen Ion => NAD + Glycerol 3-phosphate; enzyme: Glycerol-3-phosphate dehydrogenase [NAD(+)], cytoplasmic (GPD1)
2. Isotridecanoyl-CoA + Glycerol 3-phosphate => Coenzyme A + LPA(i-13:0/0:0); enzyme: Glycerol-3-phosphate acyltransferase 1, mitochondrial (GPAM)
3. LPA(i-13:0/0:0) + Isopentadecanoyl-CoA => Coenzyme A + PA(i-13:0/i-15:0); enzyme: 1-acyl-sn-glycerol-3-phosphate acyltransferase epsilon (AGPAT5)
4. PA(i-13:0/i-15:0) + Cytidine triphosphate => CDP-DG(i-13:0/i-15:0) + Pyrophosphate; enzyme: Phosphatidate cytidylyltransferase 2 (CDS2); EC 2.7.7.41
5. CDP-DG(i-13:0/i-15:0) + Glycerol 3-phosphate => Cytidine monophosphate + PGP(i-13:0/i-15:0); enzyme: CDP-diacylglycerol--glycerol-3-phosphate 3-phosphatidyltransferase, mitochondrial (PGS1); EC 2.7.8.5
6. Water + PGP(i-13:0/i-15:0) => PG(i-13:0/i-15:0) + Phosphate; enzyme: Phosphatidylglycerophosphatase and protein-tyrosine phosphatase 1 (PTPMT1)
7. PG(i-13:0/i-15:0) + CDP-DG(i-12:0/a-17:0) => CL(i-13:0/i-15:0/i-12:0/a-17:0) + Cytidine monophosphate; enzyme: Cardiolipin synthase (CRLS1)

Linked pathways:
Glycolysis via Dihydroxyacetone phosphate

Proteins:
Phosphatidate cytidylyltransferase 2 (CDS2, O95674); Cardiolipin synthase (CRLS1, Q9UJA2); CDP-diacylglycerol--glycerol-3-phosphate 3-phosphatidyltransferase, mitochondrial (PGS1, Q32NB8); Glycerol-3-phosphate acyltransferase 1, mitochondrial (GPAM, Q9HCL2); Glycerol-3-phosphate dehydrogenase [NAD(+)], cytoplasmic (GPD1, P21695); Phosphatidylglycerophosphatase and protein-tyrosine phosphatase 1 (PTPMT1, Q8WUK0); 1-acyl-sn-glycerol-3-phosphate acyltransferase epsilon (AGPAT5, Q9NUQ2)

Metabolites:
CDP-DG(i-12:0/a-17:0); CDP-DG(i-13:0/i-15:0); CL(i-13:0/i-15:0/i-12:0/a-17:0); Coenzyme A; Cytidine monophosphate; Cytidine triphosphate; Dihydroxyacetone phosphate; Glycerol 3-phosphate; Hydrogen Ion; Isopentadecanoyl-CoA; Isotridecanoyl-CoA; LPA(i-13:0/0:0); NAD; NADH; PA(i-13:0/i-15:0); PG(i-13:0/i-15:0); PGP(i-13:0/i-15:0); Phosphate; Pyrophosphate; Water

References:
PMID 16678169, PMID 21173190, PMID 22409430, PMID 18238778, PMID 16460752, PMID 24549054, PMID 7772607, PMID 14702039, PMID 17974005